One subsystem of Lactobacillus paracasei strain 275_LPAR (Tjmoutinho/Lactobacillus), a genome-scale metabolic model of Lacticaseibacillus paracasei: 3 reactions and 4 genes.
The model file names no subsystems; reactions are grouped by the subsystem or pathway that their identifiers have in BiGG, VMH, KEGG or MetaCyc, so a group may be only a fragment of its pathway.

1. galactarate hydro-lyase (5-dehydro-4-deoxy-D-glucarate-forming), EC 4.2.1.42
   D-Mucic acid -> H2O + 5-Dehydro-4-deoxy-D-glucarate  (cytosol)
   Genes: 1597_._27_._peg_._1886 or 1597_._27_._peg_._205

2. L-ascorbate 6-phosphate lactonase, EC 3.1.1.-
   H2O + L-Ascorbate 6-phosphate -> 3-keto-L-gulonate-6-phosphate  (cytosol)
   Genes: 1597_._27_._peg_._2182

3. rxn07493, EC 2.7.7.-, 2.7.7.69
   Phosphate + H+ + GDP-L-galactose <-> GDP + L-Galactose 1-phosphate  (cytosol)
   Genes: 1597_._27_._peg_._355

Genes: 1597_._27_._peg_._1886, 1597_._27_._peg_._205, 1597_._27_._peg_._2182, 1597_._27_._peg_._355

Subsystem: Ascorbate and aldarate metabolism